AGORA2 Bacteroides stercoris ATCC 43183: Urea cycle
Organism: Bacteroides stercoris ATCC 43183
6 reactions and 5 genes.

- Acetyl-CoA + L-glutamate -> N-acetyl-L-glutamate(2-) + CoA + H+ in the cytosol. N-acetylglutamate synthase (EC 2.3.1.1), encoded by 449673.7.567_3.peg.
- N(2)-acetyl-L-ornithine + H2O <-> Acetate + Ornithine in the cytosol. Acetylornithine deacetylase, reversible (EC 3.5.1.14, 3.5.1.16), encoded by 449673.7.570_8.peg.
- Carbamoyl phosphate + Ornithine <-> L-citrulline + H+ + phosphate in the cytosol. ornithine carbamoyltransferase (EC 2.1.3.3), encoded by 449673.7.2370_22.peg.
- 2-acetamido-5-oxopentanoate + NADP+ + phosphate <-> N-acetyl-L-gamma-glutamyl phosphate(3-) + H+ + NADPH in the cytosol. N-acetyl-g-glutamyl-phosphate reductase (EC 1.2.1.38), encoded by 449673.7.2189_5.peg.
- L-arginine + H2O -> Ornithine + Urea in the cytosol. Arginase (EC 3.5.3.1), encoded by 449673.7.peg.1350.
- L-Glutamate 5-semialdehyde -> 1-Pyrroline-5-carboxylate + H2O + H+ in the cytosol. L-Glutamate 5-Semialdehyde Dehydratase (Spontaneous), no gene assigned.

Genes: 449673.7.567_3.peg, 449673.7.570_8.peg, 449673.7.2189_5.peg, 449673.7.peg.1350, 449673.7.2370_22.peg